Purine conversions in an organism or community that the file does not name
Subsystem of MEint4252Balanced (celawson87/reverseEcology), a genome-scale metabolic model of an organism or community that the file does not name. It holds 5 reactions and 6 genes.

reaction | equation | compartment | EC | gene rule | PMID
GMP:pyrophosphate phosphoribosyltransferase | PPi + GMP -> Guanine + PRPP | cytoplasm | 2.4.2.7, 2.4.2.8, 2.4.2.22 | kb|g.236121.CDS.327 | -
ATP:adenosine 5'-phosphotransferase | ATP + Adenosine <-> ADP + AMP | cytoplasm | 2.7.1.20, 2.7.1.74 | kb|g.236121.CDS.769 | -
IMP:pyrophosphate phosphoribosyltransferase | PPi + IMP -> PRPP + HYXN | cytoplasm | 2.4.2.8 | kb|g.236121.CDS.327 | -
IMP:NAD+ oxidoreductase | NAD + H2O + IMP <-> H+ + NADH + XMP | cytoplasm | 1.1.1.205 | kb|g.236121.CDS.481 or kb|g.236121.CDS.460 or kb|g.236121.CDS.459 or kb|g.236121.CDS.951 | -
XMP:pyrophosphate phosphoribosyltransferase | PPi + XMP -> XAN + PRPP | cytoplasm | 2.4.2.22, 2.4.2.8 | kb|g.236121.CDS.327 | -